One subsystem of 868_or_mb1_mdr_rdr_dp_mb2_lib_bz_fix (JorgeAEP/JorgeEspejel_MasterThesis), a genome-scale metabolic model of an organism or community that the file does not name: 6 reactions and 3 genes.
The model file names no subsystems; reactions are grouped by the subsystem or pathway that their identifiers have in BiGG, VMH, KEGG or MetaCyc, so a group may be only a fragment of its pathway.

1. Acetoacetyl-CoA:acetate CoA-transferase, EC 6.2.1.16
   Acetoacetate + ATP + Coenzyme A => Acetoacetyl-CoA + AMP + Diphosphate  (cytosol)
   Genes: NCJNGA_00432

2. Acetyl-CoA synthase (propionate), EC 6.2.1.17
   ATP + Coenzyme A + Propionate (n-C3:0) => AMP + Propanoyl-CoA + Diphosphate  (cytosol)
   Genes: NCJNGA_00432 or NCJNGA_01608

3. PACPT_1
   Coenzyme A + Propionyladenylate <=> AMP + Propanoyl-CoA  (cytosol)
   Genes: NCJNGA_01608

4. PPNDH2
   Flavin adenine dinucleotide oxidized + Propanoyl-CoA <=> Flavin adenine dinucleotide reduced + Propenoyl-CoA  (cytosol)
   Genes: NCJNGA_00784

5. APAT_1
   ATP + Propionate (n-C3:0) <=> Diphosphate + Propionyladenylate  (cytosol)
   Genes: NCJNGA_01608

6. (S)-Methylmalonate semialdehyde:NAD+ oxidoreductase (CoA-propanoylating), EC 1.2.1.27
   Coenzyme A + (S)-Methylmalonate semialdehyde + Nicotinamide adenine dinucleotide => CO2 + Nicotinamide adenine dinucleotide - reduced + Propanoyl-CoA  (cytosol)
   Genes: NCJNGA_00784

Subsystem: Propanoate metabolism